One subsystem of AGORA2 Escherichia coli H263, a genome-scale metabolic model of Escherichia coli H263, version 2.01: 18 reactions and 10 genes.

- L-alanyl-L-aspartate + H2O <-> L-alanine + L-aspartate in the cytosol. Hydrolysis of L-alanyl-L-aspartate (EC 3.4.11.23), encoded by (ERLG_RS06710 or WP_001018194.1) or ERLG_RS08365 or ERLG_RS10190 or ERLG_RS20820 or ERLG_RS23825 or ERLG_RS21400 or (WP_000133562.1 or ERLG_RS09590) or (ERLG_RS07850 or ERLG_RS21400).
- L-alanyl-L-glutamine + H2O <-> L-alanine + L-glutamine in the cytosol. Hydrolysis of L-alanyl-L-glutamine (EC 3.4.11.23), encoded by (ERLG_RS06710 or WP_001018194.1) or ERLG_RS08365 or ERLG_RS10190 or ERLG_RS20820 or ERLG_RS23825 or ERLG_RS21400 or (WP_000133562.1 or ERLG_RS09590) or (ERLG_RS21400 or ERLG_RS07850).
- L-alanyl-L-glutamate + H2O <-> L-alanine + L-glutamate in the cytosol. Hydrolysis of L-alanyl-L-glutamate (EC 3.4.11.23), encoded by (ERLG_RS06710 or WP_001018194.1) or ERLG_RS08365 or ERLG_RS10190 or ERLG_RS20820 or ERLG_RS23825 or ERLG_RS21400 or (ERLG_RS09590 or WP_000133562.1) or (ERLG_RS07850 or ERLG_RS21400).
- L-alanylglycine + H2O <-> L-alanine + Glycine in the cytosol. Hydrolysis of L-alanylglycine (EC 3.4.11.23), encoded by (ERLG_RS06710 or WP_001018194.1) or ERLG_RS08365 or ERLG_RS10190 or ERLG_RS20820 or ERLG_RS23825 or ERLG_RS21400 or (WP_000133562.1 or ERLG_RS09590) or (ERLG_RS21400 or ERLG_RS07850).
- L-alanyl-L-histidine + H2O <-> L-alanine + L-histidine in the cytosol. Hydrolysis of L-alanyl-L-histidine (EC 3.4.11.23), encoded by (ERLG_RS06710 or WP_001018194.1) or ERLG_RS08365 or ERLG_RS10190 or ERLG_RS20820 or ERLG_RS23825 or ERLG_RS21400 or (ERLG_RS09590 or WP_000133562.1) or (ERLG_RS07850 or ERLG_RS21400).
- L-alanyl-L-leucine + H2O <-> L-alanine + L-leucine in the cytosol. Hydrolysis of L-alanyl-L-leucine (EC 3.4.11.23), encoded by (ERLG_RS06710 or WP_001018194.1) or ERLG_RS08365 or ERLG_RS10190 or ERLG_RS20820 or ERLG_RS23825 or ERLG_RS21400 or (ERLG_RS09590 or WP_000133562.1) or (ERLG_RS21400 or ERLG_RS07850).
- L-alanyl-L-threonine + H2O <-> L-alanine + L-threonine in the cytosol. Hydrolysis of L-alanyl-L-threonine (EC 3.4.11.23), encoded by (ERLG_RS06710 or WP_001018194.1) or ERLG_RS08365 or ERLG_RS10190 or ERLG_RS20820 or ERLG_RS23825 or ERLG_RS21400 or (WP_000133562.1 or ERLG_RS09590) or (ERLG_RS07850 or ERLG_RS21400).
- H2O + L-methionyl-L-alanine <-> L-alanine + L-methionine in the cytosol. Hydrolysis of L-methionyl-L-alanine (EC 3.4.11.23), encoded by (ERLG_RS06710 or WP_001018194.1) or ERLG_RS08365 or ERLG_RS10190 or ERLG_RS20820 or ERLG_RS23825 or ERLG_RS21400 or (ERLG_RS09590 or WP_000133562.1) or (ERLG_RS21400 or ERLG_RS07850).
- Glycyl-L-methionine + H2O <-> Glycine + L-methionine in the cytosol. Hydrolysis of Glycyl-L-methionine (EC 3.4.11.23), encoded by (WP_001018194.1 or ERLG_RS06710) or ERLG_RS08365 or ERLG_RS10190 or ERLG_RS20820 or ERLG_RS23825 or ERLG_RS21400 or (ERLG_RS09590 or WP_000133562.1) or (ERLG_RS07850 or ERLG_RS21400).
- Glycyl-L-asparagine + H2O <-> L-asparagine + Glycine in the cytosol. Hydrolysis of Glycyl-L-asparagine (EC 3.4.11.23), encoded by (ERLG_RS06710 or WP_001018194.1) or ERLG_RS08365 or ERLG_RS10190 or ERLG_RS20820 or ERLG_RS23825 or ERLG_RS21400 or (ERLG_RS09590 or WP_000133562.1) or (ERLG_RS21400 or ERLG_RS07850).
- Glycyl-L-aspartate + H2O <-> L-aspartate + Glycine in the cytosol. Hydrolysis of Glycyl-L-aspartate (EC 3.4.11.23), encoded by (ERLG_RS06710 or WP_001018194.1) or ERLG_RS08365 or ERLG_RS10190 or ERLG_RS20820 or ERLG_RS23825 or ERLG_RS21400 or (ERLG_RS09590 or WP_000133562.1) or (ERLG_RS07850 or ERLG_RS21400).
- Glycyl-L-glutamine + H2O <-> L-glutamine + Glycine in the cytosol. Hydrolysis of Glycyl-L-glutamine (EC 3.4.11.23), encoded by (ERLG_RS06710 or WP_001018194.1) or ERLG_RS08365 or ERLG_RS10190 or ERLG_RS20820 or ERLG_RS23825 or ERLG_RS21400 or (WP_000133562.1 or ERLG_RS09590) or (ERLG_RS07850 or ERLG_RS21400).
- Glycyl-L-glutamate + H2O <-> L-glutamate + Glycine in the cytosol. Hydrolysis of Glycyl-L-glutamate (EC 3.4.11.23), encoded by (ERLG_RS06710 or WP_001018194.1) or ERLG_RS08365 or ERLG_RS10190 or ERLG_RS20820 or ERLG_RS23825 or ERLG_RS21400 or (ERLG_RS09590 or WP_000133562.1) or (ERLG_RS21400 or ERLG_RS07850).
- Glycylleucine + H2O <-> Glycine + L-leucine in the cytosol. Hydrolysis of Glycylleucine (EC 3.4.11.2), encoded by (WP_001018194.1 or ERLG_RS06710) or ERLG_RS08365 or ERLG_RS10190 or ERLG_RS20820 or ERLG_RS23825 or ERLG_RS21400 or (WP_000133562.1 or ERLG_RS09590) or (ERLG_RS21400 or ERLG_RS07850).
- Glycylphenylalanine + H2O <-> Glycine + L-phenylalanine in the cytosol. Hydrolysis of Glycylphenylalanine (EC 3.4.11.2), encoded by (WP_001018194.1 or ERLG_RS06710) or ERLG_RS08365 or ERLG_RS10190 or ERLG_RS20820 or ERLG_RS23825 or ERLG_RS21400 or (WP_000133562.1 or ERLG_RS09590) or (ERLG_RS21400 or ERLG_RS07850).
- Glycylproline + H2O <-> Glycine + L-proline in the cytosol. Hydrolysis of Prolylglycine (EC 3.4.13.18), encoded by (WP_001018194.1 or ERLG_RS06710) or ERLG_RS08365 or ERLG_RS10190 or ERLG_RS20820 or ERLG_RS23825 or ERLG_RS21400 or (ERLG_RS09590 or WP_000133562.1) or (ERLG_RS07850 or ERLG_RS21400).
- Glycyl-L-tyrosine + H2O <-> Glycine + L-tyrosine in the cytosol. Hydrolysis of Glycyl-L-tyrosine (EC 3.4.11.23), encoded by (ERLG_RS06710 or WP_001018194.1) or ERLG_RS08365 or ERLG_RS10190 or ERLG_RS20820 or ERLG_RS23825 or ERLG_RS21400 or (ERLG_RS09590 or WP_000133562.1) or (ERLG_RS21400 or ERLG_RS07850).
- Gly-Cys + H2O -> L-cysteine + Glycine in the cytosol. Gly-Cys aminopeptidase, encoded by (ERLG_RS06710 or WP_001018194.1) or ERLG_RS08365 or ERLG_RS10190 or ERLG_RS20820 or ERLG_RS23825 or ERLG_RS21400 or (WP_000133562.1 or ERLG_RS09590) or (ERLG_RS07850 or ERLG_RS21400).

Genes: ERLG_RS06710, WP_001018194.1, ERLG_RS08365, ERLG_RS10190, ERLG_RS20820, ERLG_RS23825, ERLG_RS21400, WP_000133562.1, ERLG_RS09590, ERLG_RS07850

Subsystem: Peptide metabolism